Inositol phosphate metabolism in Methylocystis parvus
Subsystem of iMJC1_nov23 (hanepira/GSMM_iMJC1), a genome-scale metabolic model of Methylocystis parvus. It holds 6 reactions and 3 genes.
The model file names no subsystems; reactions are grouped by the subsystem or pathway that their identifiers have in BiGG, VMH, KEGG or MetaCyc, so a group may be only a fragment of its pathway.

1. 1D myo Inositol 1 phosphate phosphohydrolase (rxn00881_c0), EC 3.1.3.25
   H2O + Inositol 1-phosphate => Phosphate + L-Inositol  (cytosol_0)
   Genes: OGR47_08440 or OGR47_08440

2. 1-phosphatidyl-1D-myo-inositol-3,4-bisphosphate 4-phosphohydrolase (rxn07230_c0), EC 3.1.3.66
   H2O + 1-Phosphatidyl-1D-myo-inositol 3,4-bisphosphate <=> Phosphate + H+ + 1-Phosphatidyl-1D-myo-inositol 3-phosphate  (cytosol_0)

3. D-myo-Inositol-3,4-bisphosphate 4-phosphohydrolase (rxn03035_c0), EC 3.1.3.66
   H2O + Inositol 3,4-bisphosphate <=> Phosphate + 2 H+ + Inositol 3-phosphate  (cytosol_0)

4. myo inositol hexakisphosphate 4 phosphohydrolase (rxn02418_c0), EC 3.1.3.26, 3.1.3.62
   H2O + Phytate <=> Phosphate + H+ + Inositol 1,2,3,5,6-pentakisphosphate  (cytosol_0)
   Genes: OGR47_10555

5. 1D myo Inositol 4 phosphate phosphohydrolase (rxn00882_c0), EC 3.1.3.25
   H2O + Inositol 4-phosphate => Phosphate + L-Inositol  (cytosol_0)
   Genes: OGR47_08440 or OGR47_08440

6. ATP:1D-myo-inositol-1,4,5-trisphosphate 3-phosphotransferase (rxn02460_c0), EC 2.7.1.127
   ATP + Ins(1,4,5)P3 <=> ADP + Inositol 1,3,4,5-tetrakisphosphate  (cytosol_0)
   Genes: OGR47_08730

Genes: OGR47_08440, OGR47_10555, OGR47_08730